Gut microbiome atlas model msp_0610: Glyoxylate and dicarboxylate metabolism
Organism: Fusobacterium nucleatum subsp. animalis (metagenomic species pangenome msp_0610)
5 reactions.
The model file names no subsystems; reactions are grouped by the subsystem or pathway that their identifiers have in BiGG, VMH, KEGG or MetaCyc, so a group may be only a fragment of its pathway.

- NAD + Glycine + Tetrahydrofolate <-> NADH + CO2 + NH3 + 5-10-Methylenetetrahydrofolate in the cytosol. glycine synthase (EC 2.1.2.10), no gene assigned.
- NAD + 1,2-Ethanediol <-> NADH + H+ + Glycolaldehyde in the cytosol. Glycol:NAD+ oxidoreductase (EC 1.1.1.77), no gene assigned.
- H2O + NAD + Glycolaldehyde -> NADH + 2 H+ + Glycolate in the cytosol. glycolaldehyde:NAD+ oxidoreductase (EC 1.2.1.21), no gene assigned.
- O2 + Glycolate -> H2O2 + Glyoxalate in the cytosol. (S)-2-Hydroxy-acid:oxygen 2-oxidoreductase (EC 1.1.3.15), no gene assigned.
- NADH + Glyoxalate + H+ -> NAD + Glycolate in the cytosol. Glycolate:NAD+ oxidoreductase (EC 1.1.1.26, 1.1.1.29), no gene assigned.